Path2Models BMID000000142333: Lysine biosynthesis
Organism: Lactobacillus delbrueckii subsp. bulgaricus (strain 2038)
14 reactions and 16 genes.
The model assigns no subsystems; reactions are grouped by the KEGG pathway of their KEGG reaction, so a group may be only a fragment of its pathway. Arrows are two-way because the pipeline did not curate directions.

reaction | equation | compartment | EC | gene rule | PMID
ATP:L-aspartate 4-phosphotransferase | ATP + L-aspartate(1-) <-> 4-phosphonato-L-aspartic acid(2-) + ADP | intracellular | 2.7.2.4 | LBU_0936 or LBU_1158 | -
L-Aspartate-4-semialdehyde:NADP+ oxidoreductase (phosphorylating) | H(+) + 4-phosphonato-L-aspartic acid(2-) + NADPH <-> L-aspartate 4-semialdehyde + NADP(+) + phosphate | intracellular | 1.2.1.11 | LBU_1157 | -
L-Homoserine:NAD+ oxidoreductase | H(+) + NADH(2-) + L-aspartate 4-semialdehyde <-> L-homoserine zwitterion + NAD(+) | intracellular | 1.1.1.3 | LBU_1159 | -
L-homoserine:NADP+ oxidoreductase | H(+) + L-aspartate 4-semialdehyde + NADPH <-> L-homoserine zwitterion + NADP(+) | intracellular | 1.1.1.3 | LBU_1159 | -
2,3,4,5-Tetrahydrodipicolinate:NADP+ oxidoreductase | H(+) + NADPH + (S)-2,3-dihydrodipicolinate <-> (S)-2,3,4,5-tetrahydrodipicolinate(2-) + NADP(+) | intracellular | 1.3.1.26 | LBU_0932 | -
2,3,4,5-Tetrahydrodipicolinate:NAD+ oxidoreductase | H(+) + NADH(2-) + (S)-2,3-dihydrodipicolinate <-> (S)-2,3,4,5-tetrahydrodipicolinate(2-) + NAD(+) | intracellular | 1.3.1.26 | LBU_0932 | -
Acetyl-CoA:L-2,3,4,5-tetrahydrodipicolinate N2-acetyltransferase | H2O + acetyl-CoA(4-) + (S)-2,3,4,5-tetrahydrodipicolinate(2-) <-> CoA + (S)-2-acetamido-6-oxopimelate(2-) | intracellular | 2.3.1.89 | LBU_0935 | -
R04467 | (S)-2-acetamido-6-oxopimelate(2-) + L-glutamate <-> N-acetyl-LL-2,6-diaminopimelate(1-) + 2-oxoglutarate | intracellular | 2.6.1.- | LBU_0363 or LBU_0931 or LBU_1079 | -
N6-Acetyl-LL-2,6-diaminoheptanedioate amidohydrolase | acetate + (2S,6S)-2,6-diaminopimelic acid dizwitterion <-> N-acetyl-LL-2,6-diaminopimelate(1-) + H2O | intracellular | 3.5.1.47 | LBU_0934 | -
L-aspartate-4-semialdehyde hydro-lyase [adding pyruvate and cyclizing; (2S,4S)-4-hydroxy-2,3,4,5-tetrahydrodipicolinate-forming] | pyruvate + L-aspartate 4-semialdehyde <-> H(+) + H2O + (4S)-4-hydroxy-2,3,4,5-tetrahydro-(2S)-dipicolinate | intracellular | 4.3.3.-, 4.3.3.7 | LBU_0933 | -
UDP-N-acetylmuramoyl-L-alanyl-D-glutamyl-meso-2,6-diaminoheptanedioate:D-alanyl-D-alanine ligase(ADP-forming) | H(+) + UDP-N-acetylmuramoyl-L-alanyl-D-glutamyl-6-carboxy-L-lysyl-D-alanyl-D-alanine + ADP + phosphate <-> UDP-N-acetylmuramoyl-L-alanyl-D-gamma-glutamyl-meso-2,6-diaminoheptanedioate(4-) + ATP + D-alanyl-D-alanine | intracellular | 6.3.2.10, 6.3.2.15 | LBU_0287 | -
UDP-N-acetylmuramoyl-L-alanyl-D-glutamate:(L)-meso-2,6-diaminoheptanedioate gamma-ligase (ADP-forming) | H(+) + UDP-N-acetylmuramoyl-L-alanyl-D-gamma-glutamyl-meso-2,6-diaminoheptanedioate(4-) + ADP + phosphate <-> ATP + meso-2,6-diaminopimelic acid dizwitterion + UDP-N-acetylmuramoyl-L-alanyl-D-glutamate(4-) | intracellular | 6.3.2.13 | LBU_0592 or LBU_1661 | -
LL-2,6-Diaminoheptanedioate 2-epimerase | (2S,6S)-2,6-diaminopimelic acid dizwitterion <-> meso-2,6-diaminopimelic acid dizwitterion | intracellular | 5.1.1.7 | LBU_0937 | -
meso-2,6-diaminoheptanedioate carboxy-lyase (L-lysine-forming) | H(+) + meso-2,6-diaminopimelic acid dizwitterion <-> CO(2) + L-lysinium(1+) | intracellular | 4.1.1.20 | LBU_1080 | -

Genes: LBU_0936, LBU_1158, LBU_1157, LBU_1159, LBU_0287, LBU_0933, LBU_0932, LBU_0935, LBU_0363, LBU_0931, LBU_1079, LBU_0934, LBU_0937, LBU_1080, LBU_0592, LBU_1661